AGORA2 Escherichia coli DEC5B: Transport, periplasmatic (part 2 of 6)
Organism: Escherichia coli DEC5B
1143 reactions.

reaction | equation | compartment | EC | gene rule | PMID
L-alanyl-L-glutamate diffusion extracellular to periplasm | L-alanyl-L-glutamate [extracellular space] <-> L-alanyl-L-glutamate [periplasm] | several | - | - | -
L-alanyl-L-glutamate transport via ABC system, periplasmatic | L-alanyl-L-glutamate [periplasm] + ATP [cytosol] + Water [cytosol] -> ADP [cytosol] + L-alanyl-L-glutamate [cytosol] + proton [cytosol] + hydrogenphosphate [cytosol] | several | - | - | -
L-alanylglycine diffusion extracellular to periplasm | L-alanylglycine [extracellular space] <-> L-alanylglycine [periplasm] | several | - | - | -
L-alanylglycine transport via ABC system, periplasmatic | L-alanylglycine [periplasm] + ATP [cytosol] + Water [cytosol] -> ADP [cytosol] + L-alanylglycine [cytosol] + proton [cytosol] + hydrogenphosphate [cytosol] | several | - | - | -
L-alanyl-L-histidine diffusion extracellular to periplasm | L-alanyl-L-histidine [extracellular space] <-> L-alanyl-L-histidine [periplasm] | several | - | - | -
L-alanyl-L-histidine transport via ABC system, periplasmatic | L-alanyl-L-histidine [periplasm] + ATP [cytosol] + Water [cytosol] -> ADP [cytosol] + L-alanyl-L-histidine [cytosol] + proton [cytosol] + hydrogenphosphate [cytosol] | several | - | - | -
L-alanyl-L-leucine diffusion extracellular to periplasm | L-alanyl-L-leucine [extracellular space] <-> L-alanyl-L-leucine [periplasm] | several | - | - | -
L-alanyl-L-leucine transport via ABC system, periplasmatic | L-alanyl-L-leucine [periplasm] + ATP [cytosol] + Water [cytosol] -> ADP [cytosol] + L-alanyl-L-leucine [cytosol] + proton [cytosol] + hydrogenphosphate [cytosol] | several | - | - | -
L-alanyl-L-threonine diffusion extracellular to periplasm | L-alanyl-L-threonine [extracellular space] <-> L-alanyl-L-threonine [periplasm] | several | - | - | -
L-alanyl-L-threonine transport via ABC system, periplasmatic | L-alanyl-L-threonine [periplasm] + ATP [cytosol] + Water [cytosol] -> ADP [cytosol] + L-alanyl-L-threonine [cytosol] + proton [cytosol] + hydrogenphosphate [cytosol] | several | - | - | -
D-alanine diffusion extracellular to periplasm | D-alanine [extracellular space] <-> D-alanine [periplasm] | several | - | - | -
D-Alanine Transport via Proton Symport, periplasmatic | D-alanine [periplasm] + proton [periplasm] <-> D-alanine [cytosol] + proton [cytosol] | several | - | - | -
L-alanine diffusion extracellular to periplasm | L-alanine [extracellular space] <-> L-alanine [periplasm] | several | - | - | -
Transport of Alanine via Pat4, periplasmatic | L-alanine [periplasm] <-> L-alanine [cytosol] | several | - | - | -
L-alanine transport in via proton symport, periplasmatic | L-alanine [periplasm] + proton [periplasm] -> L-alanine [cytosol] + proton [cytosol] | several | - | - | -
Allantoin diffusion extracellular to periplasm | Allantoin [extracellular space] <-> Allantoin [periplasm] | several | - | - | -
Allatoin transport in via proton symport, periplasmatic | Allantoin [periplasm] + proton [periplasm] <-> Allantoin [cytosol] + proton [cytosol] | several | - | - | -
4-Hydroxyalprazolam Glucuronide diffusion extracellular to periplasm | 4-Hydroxyalprazolam Glucuronide [extracellular space] <-> 4-Hydroxyalprazolam Glucuronide [periplasm] | several | - | - | -
Glucuronate transport in via proton symport 4-Hydroxyalprazolam Glucuronide, periplasmatic | 4-Hydroxyalprazolam Glucuronide [periplasm] + proton [periplasm] -> 4-Hydroxyalprazolam Glucuronide [cytosol] + proton [cytosol] | several | - | - | -
beta-glucuronidase reaction product export 4-Hydroxyalprazolam, periplasmatic | 4-Hydroxyalprazolam [cytosol] -> 4-Hydroxyalprazolam [periplasm] | several | - | - | -
4-Hydroxyalprazolam diffusion extracellular to periplasm | 4-Hydroxyalprazolam [extracellular space] <-> 4-Hydroxyalprazolam [periplasm] | several | - | - | -
Alpha-Hydroxyalprazolam Glucuronide diffusion extracellular to periplasm | Alpha-Hydroxyalprazolam Glucuronide [extracellular space] <-> Alpha-Hydroxyalprazolam Glucuronide [periplasm] | several | - | - | -
Glucuronate transport in via proton symport Alpha-Hydroxyalprazolam Glucuronide, periplasmatic | Alpha-Hydroxyalprazolam Glucuronide [periplasm] + proton [periplasm] -> Alpha-Hydroxyalprazolam Glucuronide [cytosol] + proton [cytosol] | several | - | - | -
beta-glucuronidase reaction product export Alpha-Hydroxyalprazolam, periplasmatic | Alpha-Hydroxyalprazolam [cytosol] -> Alpha-Hydroxyalprazolam [periplasm] | several | - | - | -
Alpha-Hydroxyalprazolam diffusion extracellular to periplasm | Alpha-Hydroxyalprazolam [extracellular space] <-> Alpha-Hydroxyalprazolam [periplasm] | several | - | - | -
Desmethylalfentanil Glucuronide (AM14 Glucuronide) diffusion extracellular to periplasm | Desmethylalfentanil Glucuronide (AM14 Glucuronide) [extracellular space] <-> Desmethylalfentanil Glucuronide (AM14 Glucuronide) [periplasm] | several | - | - | -
Glucuronate transport in via proton symport Desmethylalfentanil Glucuronide (AM14 Glucuronide), periplasmatic | Desmethylalfentanil Glucuronide (AM14 Glucuronide) [periplasm] + proton [periplasm] -> Desmethylalfentanil Glucuronide (AM14 Glucuronide) [cytosol] + proton [cytosol] | several | - | - | -
beta-glucuronidase reaction product export Desmethylalfentanil (AM14), periplasmatic | Desmethylalfentanil (AM14) [cytosol] -> Desmethylalfentanil (AM14) [periplasm] | several | - | - | -
Desmethylalfentanil (AM14) diffusion extracellular to periplasm | Desmethylalfentanil (AM14) [extracellular space] <-> Desmethylalfentanil (AM14) [periplasm] | several | - | - | -
beta-glucuronidase reaction product export AM1c (cyclosporine), periplasmatic | AM1c (cyclosporine) [cytosol] -> AM1c (cyclosporine) [periplasm] | several | - | - | -
AM1c (cyclosporine) diffusion extracellular to periplasm | AM1c (cyclosporine) [extracellular space] <-> AM1c (cyclosporine) [periplasm] | several | - | - | -
AM1c-glucuronide (cyclosporine) diffusion extracellular to periplasm | AM1c-glucuronide (cyclosporine) [extracellular space] <-> AM1c-glucuronide (cyclosporine) [periplasm] | several | - | - | -
Glucuronate transport in via proton symport AM1c-glucuronide (cyclosporine), periplasmatic | AM1c-glucuronide (cyclosporine) [periplasm] + proton [periplasm] -> AM1c-glucuronide (cyclosporine) [cytosol] + proton [cytosol] | several | - | - | -
N-(4-Hydroxyphenyl)Propanamide Glucuronide (AM5 Glucuronide) diffusion extracellular to periplasm | N-(4-Hydroxyphenyl)Propanamide Glucuronide (AM5 Glucuronide) [extracellular space] <-> N-(4-Hydroxyphenyl)Propanamide Glucuronide (AM5 Glucuronide) [periplasm] | several | - | - | -
Glucuronate transport in via proton symport N-(4-Hydroxyphenyl)Propanamide Glucuronide (AM5 Glucuronide), periplasmatic | N-(4-Hydroxyphenyl)Propanamide Glucuronide (AM5 Glucuronide) [periplasm] + proton [periplasm] -> N-(4-Hydroxyphenyl)Propanamide Glucuronide (AM5 Glucuronide) [cytosol] + proton [cytosol] | several | - | - | -
beta-glucuronidase reaction product export N-(4-Hydroxyphenyl)Propanamide (AM5), periplasmatic | N-(4-Hydroxyphenyl)Propanamide (AM5) [cytosol] -> N-(4-Hydroxyphenyl)Propanamide (AM5) [periplasm] | several | - | - | -
N-(4-Hydroxyphenyl)Propanamide (AM5) diffusion extracellular to periplasm | N-(4-Hydroxyphenyl)Propanamide (AM5) [extracellular space] <-> N-(4-Hydroxyphenyl)Propanamide (AM5) [periplasm] | several | - | - | -
Desmethylnoralfentanil Glucuronide (AM6 Glucuronide) diffusion extracellular to periplasm | Desmethylnoralfentanil Glucuronide (AM6 Glucuronide) [extracellular space] <-> Desmethylnoralfentanil Glucuronide (AM6 Glucuronide) [periplasm] | several | - | - | -
Glucuronate transport in via proton symport Desmethylnoralfentanil Glucuronide (AM6 Glucuronide), periplasmatic | Desmethylnoralfentanil Glucuronide (AM6 Glucuronide) [periplasm] + proton [periplasm] -> Desmethylnoralfentanil Glucuronide (AM6 Glucuronide) [cytosol] + proton [cytosol] | several | - | - | -
beta-glucuronidase reaction product export Desmethylnoralfentanil (AM6), periplasmatic | Desmethylnoralfentanil (AM6) [cytosol] -> Desmethylnoralfentanil (AM6) [periplasm] | several | - | - | -
Desmethylnoralfentanil (AM6) diffusion extracellular to periplasm | Desmethylnoralfentanil (AM6) [extracellular space] <-> Desmethylnoralfentanil (AM6) [periplasm] | several | - | - | -
Carboxylamiodarone Glucuronide (M19) diffusion extracellular to periplasm | Carboxylamiodarone Glucuronide (M19) [extracellular space] <-> Carboxylamiodarone Glucuronide (M19) [periplasm] | several | - | - | -
Glucuronate transport in via proton symport Carboxylamiodarone Glucuronide (M19), periplasmatic | Carboxylamiodarone Glucuronide (M19) [periplasm] + proton [periplasm] -> Carboxylamiodarone Glucuronide (M19) [cytosol] + proton [cytosol] | several | - | - | -
beta-glucuronidase reaction product export Carboxylamiodarone (M12), periplasmatic | Carboxylamiodarone (M12) [cytosol] -> Carboxylamiodarone (M12) [periplasm] | several | - | - | -
Carboxylamiodarone (M12) diffusion extracellular to periplasm | Carboxylamiodarone (M12) [extracellular space] <-> Carboxylamiodarone (M12) [periplasm] | several | - | - | -
Amiodarone Glucuronide (M16) diffusion extracellular to periplasm | Amiodarone Glucuronide (M16) [extracellular space] <-> Amiodarone Glucuronide (M16) [periplasm] | several | - | - | -
Glucuronate transport in via proton symport Amiodarone Glucuronide (M16), periplasmatic | Amiodarone Glucuronide (M16) [periplasm] + proton [periplasm] -> Amiodarone Glucuronide (M16) [cytosol] + proton [cytosol] | several | - | - | -
beta-glucuronidase reaction product export Amiodarone, periplasmatic | Amiodarone [cytosol] -> Amiodarone [periplasm] | several | - | - | -
Amiodarone diffusion extracellular to periplasm | Amiodarone [extracellular space] <-> Amiodarone [periplasm] | several | - | - | -
Amantadine M6 Glucuronide diffusion extracellular to periplasm | Amantadine M6 Glucuronide [extracellular space] <-> Amantadine M6 Glucuronide [periplasm] | several | - | - | -
Glucuronate transport in via proton symport Amantadine M6 Glucuronide, periplasmatic | Amantadine M6 Glucuronide [periplasm] + proton [periplasm] -> Amantadine M6 Glucuronide [cytosol] + proton [cytosol] | several | - | - | -
beta-glucuronidase reaction product export Oxidation Product Of M3 M6, periplasmatic | Oxidation Product Of M3 M6 [cytosol] -> Oxidation Product Of M3 M6 [periplasm] | several | - | - | -
Oxidation Product Of M3 M6 diffusion extracellular to periplasm | Oxidation Product Of M3 M6 [extracellular space] <-> Oxidation Product Of M3 M6 [periplasm] | several | - | - | -
4-Aminobenzoylglycine Glucuronide diffusion extracellular to periplasm | 4-Aminobenzoylglycine Glucuronide [extracellular space] <-> 4-Aminobenzoylglycine Glucuronide [periplasm] | several | - | - | -
Glucuronate transport in via proton symport 4-Aminobenzoylglycine Glucuronide, periplasmatic | 4-Aminobenzoylglycine Glucuronide [periplasm] + proton [periplasm] -> 4-Aminobenzoylglycine Glucuronide [cytosol] + proton [cytosol] | several | - | - | -
beta-glucuronidase reaction product export 4-Aminobenzoylglycine, periplasmatic | 4-Aminobenzoylglycine [cytosol] -> 4-Aminobenzoylglycine [periplasm] | several | - | - | -
4-Aminobenzoylglycine diffusion extracellular to periplasm | 4-Aminobenzoylglycine [extracellular space] <-> 4-Aminobenzoylglycine [periplasm] | several | - | - | -
7-Amino Nitrozepam diffusion extracellular to periplasm | 7-Amino Nitrozepam [extracellular space] <-> 7-Amino Nitrozepam [periplasm] | several | - | - | -
L-arabinose diffusion extracellular to periplasm | L-arabinose [extracellular space] <-> L-arabinose [periplasm] | several | - | - | -
L-arabinose transport via ABC system, periplasmatic | L-arabinose [periplasm] + ATP [cytosol] + Water [cytosol] -> ADP [cytosol] + L-arabinose [cytosol] + proton [cytosol] + hydrogenphosphate [cytosol] | several | 3.6.3.17 | - | -
L-arabinose transport via proton symport, periplasmatic | L-arabinose [periplasm] + proton [periplasm] <-> L-arabinose [cytosol] + proton [cytosol] | several | - | - | -
Arbutin diffusion extracellular to periplasm | Arbutin [extracellular space] <-> Arbutin [periplasm] | several | - | - | -
arbutin transport via PEP:Pyr PTS, periplasmatic | Arbutin [periplasm] + Phosphoenolpyruvate [cytosol] -> Arbutin 6-phosphate [cytosol] + Pyruvate [cytosol] | several | - | - | -
L-arginine diffusion extracellular to periplasm | L-arginine [extracellular space] <-> L-arginine [periplasm] | several | - | - | -
Y+Lat2 Utilized Transport, periplasmatic | L-arginine [periplasm] + Ornithine [cytosol] <-> L-arginine [cytosol] + Ornithine [periplasm] | several | - | - | -
ornithine transport via ABC system, periplasmatic | ATP [cytosol] + Water [cytosol] + Ornithine [periplasm] -> ADP [cytosol] + proton [cytosol] + Ornithine [cytosol] + hydrogenphosphate [cytosol] | several | 3.6.3.21 | - | -
putrescine/ornithine antiporter, periplasmatic | Ornithine [cytosol] + Putrescine [periplasm] <-> Ornithine [periplasm] + Putrescine [cytosol] | several | - | - | -
Ornithine diffusion extracellular to periplasm | Ornithine [extracellular space] <-> Ornithine [periplasm] | several | - | - | -
putrescine excretion (cytosol to extracellular), periplasmatic | Putrescine [cytosol] -> Putrescine [periplasm] | several | - | - | -
Putrescine-ABC transport, periplasmatic | ATP [cytosol] + Water [cytosol] + Putrescine [periplasm] -> ADP [cytosol] + proton [cytosol] + hydrogenphosphate [cytosol] + Putrescine [cytosol] | several | 3.6.3.31 | - | -
putrescine transport in via proton symport, periplasmatic | proton [periplasm] + Putrescine [periplasm] -> proton [cytosol] + Putrescine [cytosol] | several | - | - | -
Putrescine diffusion extracellular to periplasm | Putrescine [extracellular space] <-> Putrescine [periplasm] | several | - | - | -
L-asparagine diffusion extracellular to periplasm | L-asparagine [extracellular space] <-> L-asparagine [periplasm] | several | - | - | -
L-asparagine reversible transport via proton symport, periplasmatic | L-asparagine [periplasm] + proton [periplasm] <-> L-asparagine [cytosol] + proton [cytosol] | several | - | - | -
arsenite diffusion extracellular to periplasm | arsenite [extracellular space] <-> arsenite [periplasm] | several | - | - | -
arsenite transport via diffusion, periplasmatic | arsenite [periplasm] <-> arsenite [cytosol] | several | - | - | -
arsenate diffusion extracellular to periplasm | arsenate [extracellular space] <-> arsenate [periplasm] | several | - | - | -
Arsenate transport via permease, periplasmatic | arsenate [periplasm] <-> arsenate [cytosol] | several | - | - | -
L-aspartate diffusion extracellular to periplasm | L-aspartate [extracellular space] <-> L-aspartate [periplasm] | several | - | - | -
L-aspartate transport via ABC system, periplasmatic | L-aspartate [periplasm] + ATP [cytosol] + Water [cytosol] -> ADP [cytosol] + L-aspartate [cytosol] + proton [cytosol] + hydrogenphosphate [cytosol] | several | 3.6.3.21 | - | -
Aspartate transport via proton symport (2 H) irreversible, periplasmatic | L-aspartate [periplasm] + 2 proton [periplasm] -> L-aspartate [cytosol] + 2 proton [cytosol] | several | - | - | -
L-asparate transport via proton symport (3 H), periplasmatic | L-aspartate [periplasm] + 3 proton [periplasm] -> L-aspartate [cytosol] + 3 proton [cytosol] | several | - | - | -
beta-glucuronidase reaction product export atorvastatin-acid, periplasmatic | atorvastatin-acid [cytosol] -> atorvastatin-acid [periplasm] | several | - | - | -
atorvastatin-acid diffusion extracellular to periplasm | atorvastatin-acid [extracellular space] <-> atorvastatin-acid [periplasm] | several | - | - | -
atorvastatin-acyl-glucuronide / G2 diffusion extracellular to periplasm | atorvastatin-acyl-glucuronide / G2 [extracellular space] <-> atorvastatin-acyl-glucuronide / G2 [periplasm] | several | - | - | -
Glucuronate transport in via proton symport atorvastatin-acyl-glucuronide / G2, periplasmatic | atorvastatin-acyl-glucuronide / G2 [periplasm] + proton [periplasm] -> atorvastatin-acyl-glucuronide / G2 [cytosol] + proton [cytosol] | several | - | - | -
atorvastatin-ether-glucuronide -G1 diffusion extracellular to periplasm | atorvastatin-ether-glucuronide -G1 [extracellular space] <-> atorvastatin-ether-glucuronide -G1 [periplasm] | several | - | - | -
Glucuronate transport in via proton symport atorvastatin-ether-glucuronide -G1, periplasmatic | atorvastatin-ether-glucuronide -G1 [periplasm] + proton [periplasm] -> atorvastatin-ether-glucuronide -G1 [cytosol] + proton [cytosol] | several | - | - | -
atorvastatin-lactone-ether-glucuronide / G3 diffusion extracellular to periplasm | atorvastatin-lactone-ether-glucuronide / G3 [extracellular space] <-> atorvastatin-lactone-ether-glucuronide / G3 [periplasm] | several | - | - | -
Glucuronate transport in via proton symport atorvastatin-lactone-ether-glucuronide / G3, periplasmatic | atorvastatin-lactone-ether-glucuronide / G3 [periplasm] + proton [periplasm] -> atorvastatin-lactone-ether-glucuronide / G3 [cytosol] + proton [cytosol] | several | - | - | -
beta-glucuronidase reaction product export atorvastatin-lactone, periplasmatic | atorvastatin-lactone [cytosol] -> atorvastatin-lactone [periplasm] | several | - | - | -
atorvastatin-lactone diffusion extracellular to periplasm | atorvastatin-lactone [extracellular space] <-> atorvastatin-lactone [periplasm] | several | - | - | -
Bis-(P-Hydroxy-Phenyl)-Pyridyl-2-Methane Glucuronide diffusion extracellular to periplasm | Bis-(P-Hydroxy-Phenyl)-Pyridyl-2-Methane Glucuronide [extracellular space] <-> Bis-(P-Hydroxy-Phenyl)-Pyridyl-2-Methane Glucuronide [periplasm] | several | - | - | -
Glucuronate transport in via proton symport Bis-(P-Hydroxy-Phenyl)-Pyridyl-2-Methane Glucuronide, periplasmatic | Bis-(P-Hydroxy-Phenyl)-Pyridyl-2-Methane Glucuronide [periplasm] + proton [periplasm] -> Bis-(P-Hydroxy-Phenyl)-Pyridyl-2-Methane Glucuronide [cytosol] + proton [cytosol] | several | - | - | -
beta-glucuronidase reaction product export (Bis-(P-Hydroxyphenyl)-Pyridyl-2-Methane, periplasmatic | (Bis-(P-Hydroxyphenyl)-Pyridyl-2-Methane [cytosol] -> (Bis-(P-Hydroxyphenyl)-Pyridyl-2-Methane [periplasm] | several | - | - | -
(Bis-(P-Hydroxyphenyl)-Pyridyl-2-Methane diffusion extracellular to periplasm | (Bis-(P-Hydroxyphenyl)-Pyridyl-2-Methane [extracellular space] <-> (Bis-(P-Hydroxyphenyl)-Pyridyl-2-Methane [periplasm] | several | - | - | -
beta-glucuronidase reaction product export BILR 355, periplasmatic | BILR 355 [cytosol] -> BILR 355 [periplasm] | several | - | - | -
BILR 355 diffusion extracellular to periplasm | BILR 355 [extracellular space] <-> BILR 355 [periplasm] | several | - | - | -
BILR M10 diffusion extracellular to periplasm | BILR M10 [extracellular space] <-> BILR M10 [periplasm] | several | - | - | -
Glucuronate transport in via proton symport BILR M10, periplasmatic | BILR M10 [periplasm] + proton [periplasm] -> BILR M10 [cytosol] + proton [cytosol] | several | - | - | -
BILR M12 diffusion extracellular to periplasm | BILR M12 [extracellular space] <-> BILR M12 [periplasm] | several | - | - | -
Glucuronate transport in via proton symport BILR M12, periplasmatic | BILR M12 [periplasm] + proton [periplasm] -> BILR M12 [cytosol] + proton [cytosol] | several | - | - | -
beta-glucuronidase reaction product export BILR M14, periplasmatic | BILR M14 [cytosol] -> BILR M14 [periplasm] | several | - | - | -
BILR M14 diffusion extracellular to periplasm | BILR M14 [extracellular space] <-> BILR M14 [periplasm] | several | - | - | -
BILR M15 diffusion extracellular to periplasm | BILR M15 [extracellular space] <-> BILR M15 [periplasm] | several | - | - | -
Glucuronate transport in via proton symport BILR M15, periplasmatic | BILR M15 [periplasm] + proton [periplasm] -> BILR M15 [cytosol] + proton [cytosol] | several | - | - | -
BILR M16 diffusion extracellular to periplasm | BILR M16 [extracellular space] <-> BILR M16 [periplasm] | several | - | - | -
Glucuronate transport in via proton symport BILR M16, periplasmatic | BILR M16 [periplasm] + proton [periplasm] -> BILR M16 [cytosol] + proton [cytosol] | several | - | - | -
beta-glucuronidase reaction product export BILR M7, periplasmatic | BILR M7 [cytosol] -> BILR M7 [periplasm] | several | - | - | -
BILR M7 diffusion extracellular to periplasm | BILR M7 [extracellular space] <-> BILR M7 [periplasm] | several | - | - | -
Bosentan Glucuronide diffusion extracellular to periplasm | Bosentan Glucuronide [extracellular space] <-> Bosentan Glucuronide [periplasm] | several | - | - | -
Glucuronate transport in via proton symport Bosentan Glucuronide, periplasmatic | Bosentan Glucuronide [periplasm] + proton [periplasm] -> Bosentan Glucuronide [cytosol] + proton [cytosol] | several | - | - | -
beta-glucuronidase reaction product export Bosentan, periplasmatic | Bosentan [cytosol] -> Bosentan [periplasm] | several | - | - | -
Bosentan diffusion extracellular to periplasm | Bosentan [extracellular space] <-> Bosentan [periplasm] | several | - | - | -
Biotin diffusion extracellular to periplasm | Biotin [extracellular space] <-> Biotin [periplasm] | several | - | - | -
Biotin uptake via permease (reversible), periplasmatic | Biotin [periplasm] <-> Biotin [cytosol] | several | - | - | -
butanesulfonate diffusion extracellular to periplasm | butanesulfonate [extracellular space] <-> butanesulfonate [periplasm] | several | - | - | -
butanesulfonate transport via ABC system, periplasmatic | ATP [cytosol] + butanesulfonate [periplasm] + Water [cytosol] -> ADP [cytosol] + butanesulfonate [cytosol] + proton [cytosol] + hydrogenphosphate [cytosol] | several | - | - | -
Benzamide transport via proton symport, periplasm | Benzamide [periplasm] + proton [periplasm] <-> Benzamide [cytosol] + proton [cytosol] | several | - | - | -
Benzoic Acid Glucuronide diffusion extracellular to periplasm | Benzoic Acid Glucuronide [extracellular space] <-> Benzoic Acid Glucuronide [periplasm] | several | - | - | -
Glucuronate transport in via proton symport Benzoic Acid Glucuronide, periplasmatic | Benzoic Acid Glucuronide [periplasm] + proton [periplasm] -> Benzoic Acid Glucuronide [cytosol] + proton [cytosol] | several | - | - | -
beta-glucuronidase reaction product export Benzoate, periplasmatic | benzoate [cytosol] -> benzoate [periplasm] | several | - | - | -
benzoate diffusion extracellular to periplasm | benzoate [extracellular space] <-> benzoate [periplasm] | several | - | - | -
chenodeoxycholate diffusion extracellular to periplasm | chenodeoxycholate [extracellular space] <-> chenodeoxycholate [periplasm] | several | - | - | -
Bile acid transport, chenodeoxycholate, periplasmatic | chenodeoxycholate [periplasm] + proton [periplasm] <-> chenodeoxycholate [cytosol] + proton [cytosol] | several | - | - | -
calcium(2+) diffusion extracellular to periplasm | calcium(2+) [extracellular space] <-> calcium(2+) [periplasm] | several | 3.6.3.8 | - | -
Calcium transport via proton antiport, irreversible, periplasmatic | calcium(2+) [periplasm] + proton [cytosol] -> calcium(2+) [cytosol] + proton [periplasm] | several | - | - | -
S-carboxy ibuprofen glucuronide diffusion extracellular to periplasm | S-carboxy ibuprofen glucuronide [extracellular space] <-> S-carboxy ibuprofen glucuronide [periplasm] | several | - | - | -
Glucuronate transport in via proton symport (in),S-carboxy ibuprofen glucuronide, periplasmatic | S-carboxy ibuprofen glucuronide [periplasm] + proton [periplasm] -> S-carboxy ibuprofen glucuronide [cytosol] + proton [cytosol] | several | - | - | -
beta-glucuronidase reaction product export,S-carboxy ibuprofen, periplasmatic | S-carboxy ibuprofen [cytosol] -> S-carboxy ibuprofen [periplasm] | several | - | - | -
S-carboxy ibuprofen diffusion extracellular to periplasm | S-carboxy ibuprofen [extracellular space] <-> S-carboxy ibuprofen [periplasm] | several | - | - | -
Cob(I)alamin diffusion extracellular to periplasm | Cob(I)alamin [extracellular space] <-> Cob(I)alamin [periplasm] | several | - | - | -
Cob(1)alamin transport via ABC system, periplasmatic | ATP [cytosol] + Cob(I)alamin [periplasm] + Water [cytosol] -> ADP [cytosol] + Cob(I)alamin [cytosol] + proton [cytosol] + hydrogenphosphate [cytosol] | several | 3.6.3.33 | - | -
Cobalamin secretion, periplasmatic | Cob(I)alamin [cytosol] -> Cob(I)alamin [periplasm] | several | - | - | -
Cob(II)alamin diffusion extracellular to periplasm | Cob(II)alamin [extracellular space] <-> Cob(II)alamin [periplasm] | several | - | - | -
Cob(II)alamin transport via ABC system, periplasmatic | ATP [cytosol] + Cob(II)alamin [periplasm] + Water [cytosol] -> ADP [cytosol] + Cob(II)alamin [cytosol] + proton [cytosol] + hydrogenphosphate [cytosol] | several | - | - | -
Carbamazepine Glucuronide diffusion extracellular to periplasm | Carbamazepine Glucuronide [extracellular space] <-> Carbamazepine Glucuronide [periplasm] | several | - | - | -
Glucuronate transport in via proton symport Carbamazepine Glucuronide, periplasmatic | Carbamazepine Glucuronide [periplasm] + proton [periplasm] -> Carbamazepine Glucuronide [cytosol] + proton [cytosol] | several | - | - | -
beta-glucuronidase reaction product export Carbamazepine, periplasmatic | Carbamazepine [cytosol] -> Carbamazepine [periplasm] | several | - | - | -
Carbamazepine diffusion extracellular to periplasm | Carbamazepine [extracellular space] <-> Carbamazepine [periplasm] | several | - | - | -
cadmium transport out via ABC system, periplasmatic | ATP [cytosol] + Cadmium [cytosol] + Water [cytosol] -> ADP [cytosol] + Cadmium [periplasm] + proton [cytosol] + hydrogenphosphate [cytosol] | several | - | - | -
Cadmium diffusion extracellular to periplasm | Cadmium [extracellular space] <-> Cadmium [periplasm] | several | - | - | -
CD6168 Glucuronide diffusion extracellular to periplasm | CD6168 Glucuronide [extracellular space] <-> CD6168 Glucuronide [periplasm] | several | - | - | -
Glucuronate transport in via proton symport CD6168 Glucuronide, periplasmatic | CD6168 Glucuronide [periplasm] + proton [periplasm] -> CD6168 Glucuronide [cytosol] + proton [cytosol] | several | - | - | -
beta-glucuronidase reaction product export CD6168, periplasmatic | CD6168 [cytosol] -> CD6168 [periplasm] | several | - | - | -
CD6168 diffusion extracellular to periplasm | CD6168 [extracellular space] <-> CD6168 [periplasm] | several | - | - | -
L-cysteinylglycine diffusion extracellular to periplasm | L-cysteinylglycine [extracellular space] <-> L-cysteinylglycine [periplasm] | several | - | - | -
L-cysteinylglycine transport via ABC system, periplasmatic | ATP [cytosol] + L-cysteinylglycine [periplasm] + Water [cytosol] -> ADP [cytosol] + L-cysteinylglycine [cytosol] + proton [cytosol] + hydrogenphosphate [cytosol] | several | - | - | -
Chloramphenicol 3-Glucuronide diffusion extracellular to periplasm | Chloramphenicol 3-Glucuronide [extracellular space] <-> Chloramphenicol 3-Glucuronide [periplasm] | several | - | - | -
Glucuronate transport in via proton symport Chloramphenicol 3-Glucuronide, periplasmatic | Chloramphenicol 3-Glucuronide [periplasm] + proton [periplasm] -> Chloramphenicol 3-Glucuronide [cytosol] + proton [cytosol] | several | - | - | -
beta-glucuronidase reaction product export Chloramphenicol, periplasmatic | Chloramphenicol [cytosol] -> Chloramphenicol [periplasm] | several | - | - | -
Chloramphenicol diffusion extracellular to periplasm | Chloramphenicol [extracellular space] <-> Chloramphenicol [periplasm] | several | - | - | -
Cholate diffusion extracellular to periplasm | Cholate [extracellular space] <-> Cholate [periplasm] | several | - | - | -
Bile acid transport, cholate, periplasmatic | Cholate [periplasm] + proton [periplasm] <-> Cholate [cytosol] + proton [cytosol] | several | - | - | -
Choline diffusion extracellular to periplasm | Choline [extracellular space] <-> Choline [periplasm] | several | - | - | -
choline transport via proton symport, reversible, periplasmatic | Choline [periplasm] + proton [periplasm] <-> Choline [cytosol] + proton [cytosol] | several | - | - | -
Citrate diffusion extracellular to periplasm | Citrate [extracellular space] <-> Citrate [periplasm] | several | - | - | -
Citrate transport via succinate antiport, periplasmatic | Citrate [periplasm] + Succinate [cytosol] <-> Citrate [cytosol] + Succinate [periplasm] | several | - | - | -
succinate transport via proton symport (2 H), periplasmatic | 2 proton [periplasm] + Succinate [periplasm] -> 2 proton [cytosol] + Succinate [cytosol] | several | - | - | -
Succinate transport via diffusion, periplasmatic | Succinate [cytosol] <-> Succinate [periplasm] | several | - | - | -
Succintate transport via proton symport (3 H), periplasmatic | 3 proton [periplasm] + Succinate [periplasm] -> 3 proton [cytosol] + Succinate [cytosol] | several | - | - | -
Succinate diffusion extracellular to periplasm | Succinate [extracellular space] <-> Succinate [periplasm] | several | - | - | -
Carboxycelecoxib Glucuronide diffusion extracellular to periplasm | Carboxycelecoxib Glucuronide [extracellular space] <-> Carboxycelecoxib Glucuronide [periplasm] | several | - | - | -
Glucuronate transport in via proton symport Carboxycelecoxib Glucuronide, periplasmatic | Carboxycelecoxib Glucuronide [periplasm] + proton [periplasm] -> Carboxycelecoxib Glucuronide [cytosol] + proton [cytosol] | several | - | - | -
beta-glucuronidase reaction product export Carboxycelecoxib, periplasmatic | Carboxycelecoxib [cytosol] -> Carboxycelecoxib [periplasm] | several | - | - | -
Carboxycelecoxib diffusion extracellular to periplasm | Carboxycelecoxib [extracellular space] <-> Carboxycelecoxib [periplasm] | several | - | - | -
Celecoxib Glucuronide diffusion extracellular to periplasm | Celecoxib Glucuronide [extracellular space] <-> Celecoxib Glucuronide [periplasm] | several | - | - | -
Glucuronate transport in via proton symport Celecoxib Glucuronide, periplasmatic | Celecoxib Glucuronide [periplasm] + proton [periplasm] -> Celecoxib Glucuronide [cytosol] + proton [cytosol] | several | - | - | -
beta-glucuronidase reaction product export Celecoxib, periplasmatic | Celecoxib [cytosol] -> Celecoxib [periplasm] | several | - | - | -
Celecoxib diffusion extracellular to periplasm | Celecoxib [extracellular space] <-> Celecoxib [periplasm] | several | - | - | -
beta-glucuronidase reaction product export Clopidogrel Carboxylic Acid, periplasmatic | Clopidogrel Carboxylic Acid [cytosol] -> Clopidogrel Carboxylic Acid [periplasm] | several | - | - | -
Clopidogrel Carboxylic Acid diffusion extracellular to periplasm | Clopidogrel Carboxylic Acid [extracellular space] <-> Clopidogrel Carboxylic Acid [periplasm] | several | - | - | -
Clopidogrel Acyl-Beta-D-Glucuronide diffusion extracellular to periplasm | Clopidogrel Acyl-Beta-D-Glucuronide [extracellular space] <-> Clopidogrel Acyl-Beta-D-Glucuronide [periplasm] | several | - | - | -
Glucuronate transport in via proton symport Clopidogrel Acyl-Beta-D-Glucuronide, periplasmatic | Clopidogrel Acyl-Beta-D-Glucuronide [periplasm] + proton [periplasm] -> Clopidogrel Acyl-Beta-D-Glucuronide [cytosol] + proton [cytosol] | several | - | - | -
Chloride diffusion extracellular to periplasm | Chloride [extracellular space] <-> Chloride [periplasm] | several | - | - | -
Major Facilitator(MFS) TCDB:2.A.1.14.6, periplasmatic | Chloride [periplasm] <-> Chloride [cytosol] | several | - | - | -
carbon dioxide diffusion extracellular to periplasm | Carbon dioxide [extracellular space] <-> Carbon dioxide [periplasm] | several | - | - | -
CO2 Transporter via Diffusion, periplasmatic | Carbon dioxide [periplasm] <-> Carbon dioxide [cytosol] | several | - | - | -
Co2+ diffusion extracellular to periplasm | Co2+ [extracellular space] <-> Co2+ [periplasm] | several | - | - | -
cobalt transport in/out via permease (no H+), periplasmatic | Co2+ [cytosol] <-> Co2+ [periplasm] | several | - | - | -
L-Carnitine diffusion extracellular to periplasm | L-Carnitine [extracellular space] <-> L-Carnitine [periplasm] | several | - | - | -
Carnitine/butyrobetaine antiporter, periplasmatic | L-Carnitine [periplasm] + gamma-butyrobetaine [cytosol] <-> L-Carnitine [cytosol] + gamma-butyrobetaine [periplasm] | several | - | - | -
gamma-butyrobetaine diffusion extracellular to periplasm | gamma-butyrobetaine [extracellular space] <-> gamma-butyrobetaine [periplasm] | several | - | - | -
beta-glucuronidase reaction product export cerivastatin-M1, periplasmatic | cerivastatin-M1 [cytosol] -> cerivastatin-M1 [periplasm] | several | - | - | -
cerivastatin-M1 diffusion extracellular to periplasm | cerivastatin-M1 [extracellular space] <-> cerivastatin-M1 [periplasm] | several | - | - | -
beta-glucuronidase reaction product export cerivastatin-M23, periplasmatic | cerivastatin-M23 [cytosol] -> cerivastatin-M23 [periplasm] | several | - | - | -
cerivastatin-M23 diffusion extracellular to periplasm | cerivastatin-M23 [extracellular space] <-> cerivastatin-M23 [periplasm] | several | - | - | -
cytosine diffusion extracellular to periplasm | cytosine [extracellular space] <-> cytosine [periplasm] | several | - | - | -
cytosine transport in via proton symport, periplasmatic | cytosine [periplasm] + proton [periplasm] -> cytosine [cytosol] + proton [cytosol] | several | - | - | -
crotonobetaine diffusion extracellular to periplasm | crotonobetaine [extracellular space] <-> crotonobetaine [periplasm] | several | - | - | -
Crotonobetaine transport, periplasmatic | crotonobetaine [cytosol] -> crotonobetaine [periplasm] | several | - | - | -
Cu2+ diffusion extracellular to periplasm | Cu2+ [extracellular space] <-> Cu2+ [periplasm] | several | - | - | -
Copper transport via ABC system, periplasmatic | ATP [cytosol] + Cu2+ [periplasm] + Water [cytosol] -> ADP [cytosol] + Cu2+ [cytosol] + proton [cytosol] + hydrogenphosphate [cytosol] | several | - | - | -
Copper export via ATPase, periplasmatic | ATP [cytosol] + Cu2+ [cytosol] + Water [cytosol] -> ADP [cytosol] + Cu2+ [periplasm] + proton [cytosol] + hydrogenphosphate [cytosol] | several | - | - | -
cerivastatin-M1-glucuronide diffusion extracellular to periplasm | cerivastatin-M1-glucuronide [extracellular space] <-> cerivastatin-M1-glucuronide [periplasm] | several | - | - | -
Glucuronate transport in via proton symport cerivastatin-M1-glucuronide, periplasmatic | cerivastatin-M1-glucuronide [periplasm] + proton [periplasm] -> cerivastatin-M1-glucuronide [cytosol] + proton [cytosol] | several | - | - | -
cerivastatin-M23-glucuronide diffusion extracellular to periplasm | cerivastatin-M23-glucuronide [extracellular space] <-> cerivastatin-M23-glucuronide [periplasm] | several | - | - | -